One subsystem of AGORA2 Escherichia coli DEC14C, a genome-scale metabolic model of Escherichia coli DEC14C, version 2.01: 21 reactions and 21 genes.

1. acetyl-CoA C-acyltransferase (butanoyl-CoA) (r), EC 2.3.1.16
   Acetyl-CoA + Butanoyl-CoA ⇌ 3-Oxohexanoyl-CoA + CoA  (cytosol)
   Genes: (BD97_RS11315 or BD97_RS10750 or BD97_RS03090 or WP_000531954.1 or WP_000438743.1) or (BD97_RS11315 or BD97_RS10750 or WP_000786527.1 or BD97_RS08490 or WP_000656022.1 or BD97_RS03090)

2. acetyl-CoA C-acyltransferase (hexanoyl-CoA) (r), EC 2.3.1.16
   Acetyl-CoA + Hexanoyl-CoA (n-C6:0CoA) ⇌ 3-Oxooctanoyl-CoA + CoA  (cytosol)
   Genes: BD97_RS10750 or BD97_RS11315 or BD97_RS03090 or WP_000531954.1 or WP_000438743.1

3. acetyl-CoA C-acyltransferase (octanoyl-CoA) (r), EC 2.3.1.16
   Acetyl-CoA + Octanoyl-CoA (n-C8:0CoA) ⇌ 3-Oxodecanoyl-CoA + CoA  (cytosol)
   Genes: BD97_RS11315 or BD97_RS10750 or BD97_RS03090 or WP_000531954.1 or WP_000438743.1

4. acetyl-CoA C-acyltransferase (decanoyl-CoA) (r), EC 2.3.1.16
   Acetyl-CoA + Decanoyl-CoA (n-C10:0CoA) ⇌ 3-Oxododecanoyl-CoA + CoA  (cytosol)
   Genes: WP_000438743.1 or WP_000531954.1 or BD97_RS03090 or BD97_RS11315 or BD97_RS10750

5. acetyl-CoA C-acyltransferase (dodecanoyl-CoA) (r), EC 2.3.1.16
   Acetyl-CoA + Dodecanoyl-CoA (n-C12:0CoA) ⇌ 3-Oxotetradecanoyl-CoA + CoA  (cytosol)
   Genes: BD97_RS03090 or BD97_RS11315 or BD97_RS10750 or WP_000438743.1 or WP_000531954.1

6. acetyl-CoA C-acyltransferase (tetradecanoyl-CoA) (r), EC 2.3.1.16
   Acetyl-CoA + Tetradecanoyl-CoA (n-C14:0CoA) ⇌ 3-oxopalmitoyl-CoA(4-) + CoA  (cytosol)
   Genes: BD97_RS11315 or BD97_RS10750 or BD97_RS03090 or WP_000531954.1 or WP_000438743.1

7. O-Acylcarnitine acylhydrolase
   H2O + O-Acylcarnitine ⇌ R total + L-Carnitine + H+  (cytosol)
   Genes: WP_000815435.1 or BD97_RS18875

8. crotonobetainyl-CoA: carnitine CoA transferase, EC 2.8.3.21
   L-Carnitine + crotonobetainyl-CoA ⇌ L-Carnitinyl-CoA + crotonobetaine  (cytosol)
   Genes: BD97_RS22465

9. Butyrobetainyl-CoA conversion to crotonobetainyl-CoA
   gamma-butyrobetainyl-CoA + NAD+ ⇌ crotonobetainyl-CoA + H+ + NADH  (cytosol)

10. Acylcoa Hydrolase, Cis, Cis-11, 14-Eicosadienoyl Coenzyme A
   cis,cis-11,14-eicosadienoyl-CoA + H2O → CoA + Cis,Cis-11,14-Eicosadienoic Acid + H+  (cytosol)
   Genes: BD97_RS20935 or BD97_RS11740

11. (13Z,16Z)-Docosadi-13,16-enoyl-CoA hydrolase
   (13Z,16Z)-Docosadi-13,16-enoyl-CoA + H2O ⇌ CoA + 13,16-Docosadienoic acid + 2 H+  (cytosol)
   Genes: BD97_RS11740 or BD97_RS20935

12. fatty-acyl-ACP hydrolase, EC 3.1.2.21
   H2O + Octanoyl-ACP (n-C8:0ACP) → acyl carrier protein + H+ + octanoate (n-C8:0)  (cytosol)
   Genes: BD97_RS11740 or BD97_RS20935

13. Acetyl Coenzyme A Acp Transacylase, EC 2.3.1.38
   acyl carrier protein + Acetyl-CoA ⇌ Acetyl-ACP + CoA  (cytosol)
   Genes: BD97_RS16980 and BD97_RS16960

14. fatty-acyl-ACP hydrolase
   Decanoyl-ACP (n-C10:0ACP) + H2O ⇌ acyl carrier protein + caprate + H+  (cytosol)
   Genes: BD97_RS20935 or BD97_RS11740

15. Malonyl Coenzyme A-Acp Transacylase, EC 2.3.1.85
   acyl carrier protein + Malonyl-CoA ⇌ CoA + Malonyl-[acyl-carrier protein]  (cytosol)
   Genes: BD97_RS16975

16. (3S)-3-Hydroxyacyl-CoA:NAD+ oxidoreductase
   (S)-3-Hydroxyacyl-CoA + NAD+ ⇌ 3-Oxoacyl-CoA + H+ + NADH  (cytosol)
   Genes: BD97_RS03085 or BD97_RS10755

17. Palmitoyl Coenzyme A Hydrolase, EC 3.1.2.2
   clupanodonyl CoA + H2O → clupanodonic acid + CoA + H+  (cytosol)
   Genes: BD97_RS20935 or BD97_RS11740

18. Palmitoyl Coenzyme A Hydrolase, EC 3.1.2.2
   11Z,14Z,17Z-Eicosatrienoyl Coenzyme A + H2O → 11,14,17-Eicosatrienoic acid + CoA + H+  (cytosol)
   Genes: BD97_RS20935 or BD97_RS11740

19. Palmitoyl Coenzyme A Hydrolase, EC 3.1.2.2
   adrenyl coenzyme A + H2O → adrenic acid + CoA + H+  (cytosol)
   Genes: BD97_RS11740 or BD97_RS20935

20. Palmitoyl-CoA:retinol O-acyltransferase
   O2 + Palmitoyl-CoA (n-C16:0CoA) + All-trans-Retinol → Retinyl Palmitate + CoA + H2O  (cytosol)
   Genes: WP_000086722.1 or BD97_RS10985

21. (5-Glutamyl)-Peptide:Amino-Acid 5-Glutamyltransferase Arachidonic Acid Metabolism, EC 3.4.19.14
   H2O + leukotriene C4(2-) ⇌ L-glutamate + Leukotriene D4  (cytosol)
   Genes: WP_000513776.1

Genes: BD97_RS11315, BD97_RS10750, BD97_RS03090, WP_000531954.1, WP_000438743.1, WP_000786527.1, BD97_RS08490, WP_000656022.1, WP_000815435.1, BD97_RS18875, BD97_RS16980, BD97_RS16960, BD97_RS20935, BD97_RS11740, BD97_RS22465, BD97_RS03085, BD97_RS10755, BD97_RS16975, WP_000086722.1, BD97_RS10985, WP_000513776.1

Subsystem: Fatty acid oxidation